A KEGG organism pathway
Organism: Neobacillus novalis (Prokaryotes > Bacteria > Bacilli > Neobacillus)
Genes are placed on KEGG's reference pathway by orthology. The organism may not use every step.

Reaction sequence 1
1. D-Fructose 6-phosphate => D-Glucosamine 6-phosphate. L-Glutamine + D-Fructose 6-phosphate <=> L-Glutamate + D-Glucosamine 6-phosphate (R00768, EC 2.6.1.16). Catalysed by glutamine---fructose-6-phosphate transaminase (isomerizing): glmS (QNH39_01040).
2. D-Glucosamine 6-phosphate => alpha-D-Glucosamine 1-phosphate. alpha-D-Glucosamine 1-phosphate <=> D-Glucosamine 6-phosphate (R02060, EC 5.4.2.10). Catalysed by phosphoglucosamine mutase: glmM (QNH39_01030).
3. alpha-D-Glucosamine 1-phosphate => N-Acetyl-alpha-D-glucosamine 1-phosphate. Acetyl-CoA + alpha-D-Glucosamine 1-phosphate <=> CoA + N-Acetyl-alpha-D-glucosamine 1-phosphate (R05332, EC 2.3.1.157). Catalysed by bifunctional UDP-N-acetylglucosamine pyrophosphorylase / glucosamine-1-phosphate N-acetyltransferase: glmU (QNH39_00295).
4. N-Acetyl-alpha-D-glucosamine 1-phosphate => UDP-N-acetyl-alpha-D-glucosamine. UTP + N-Acetyl-alpha-D-glucosamine 1-phosphate <=> Diphosphate + UDP-N-acetyl-alpha-D-glucosamine (R00416, EC 2.7.7.23). Catalysed by bifunctional UDP-N-acetylglucosamine pyrophosphorylase / glucosamine-1-phosphate N-acetyltransferase: glmU.
5. UDP-N-acetyl-alpha-D-glucosamine => UDP-N-acetyl-3-(1-carboxyvinyl)-D-glucosamine. Phosphoenolpyruvate + UDP-N-acetyl-alpha-D-glucosamine <=> UDP-N-acetyl-3-(1-carboxyvinyl)-D-glucosamine + Orthophosphate (R00660, EC 2.5.1.7). Catalysed by UDP-N-acetylglucosamine 1-carboxyvinyltransferase: murA (QNH39_26760), QNH39_27100.
6. UDP-N-acetyl-3-(1-carboxyvinyl)-D-glucosamine => UDP-N-acetylmuramate. UDP-N-acetylmuramate + NAD+ <=> UDP-N-acetyl-3-(1-carboxyvinyl)-D-glucosamine + NADH + H+ (R03191, EC 1.3.1.98). Catalysed by UDP-N-acetylmuramate dehydrogenase: murB (QNH39_09215). Alternatively: UDP-N-acetylmuramate + NADP+ <=> UDP-N-acetyl-3-(1-carboxyvinyl)-D-glucosamine + NADPH + H+ (R03192, EC 1.3.1.98). Catalysed by UDP-N-acetylmuramate dehydrogenase: murB.

Reaction sequence 2
1. alpha-D-Glucose => alpha-D-Glucose 6-phosphate. ATP + alpha-D-Glucose <=> ADP + alpha-D-Glucose 6-phosphate (R01786, EC 2.7.1.2). Catalysed by glucokinase: QNH39_03660, QNH39_18940, QNH39_24325.
2. alpha-D-Glucose 6-phosphate => D-Glucose 1-phosphate. D-Glucose 1-phosphate <=> alpha-D-Glucose 6-phosphate (R00959, EC 5.4.2.2). Catalysed by phosphoglucomutase: QNH39_07240.
3. D-Glucose 1-phosphate => UDP-glucose. UTP + D-Glucose 1-phosphate <=> Diphosphate + UDP-glucose (R00289, EC 2.7.7.9). Catalysed by UTP--glucose-1-phosphate uridylyltransferase: QNH39_06755, galU (QNH39_22930), galU (QNH39_26495).

Reaction sequence 3
1. alpha-D-Galactose => alpha-D-Galactose 1-phosphate. ATP + alpha-D-Galactose <=> ADP + alpha-D-Galactose 1-phosphate (R01092, EC 2.7.1.6). Catalysed by galactokinase: QNH39_24030.
2. alpha-D-Galactose 1-phosphate => UDP-alpha-D-galactose. UDP-glucose + alpha-D-Galactose 1-phosphate <=> D-Glucose 1-phosphate + UDP-alpha-D-galactose (R00955, EC 2.7.7.12). Catalysed by UDPglucose--hexose-1-phosphate uridylyltransferase: galT (QNH39_24025).

Reaction sequence 4
1. UDP-glucose => UDP-glucuronate. UDP-glucose + H2O + 2 NAD+ <=> UDP-glucuronate + 2 NADH + 2 H+ (R00286, EC 1.1.1.22). Catalysed by UDPglucose 6-dehydrogenase: QNH39_03600, QNH39_23300.
2. UDP-glucuronate <=> UDP-D-galacturonate (R01385, EC 5.1.3.6). Catalysed by UDP-glucuronate 4-epimerase: QNH39_23955.

Reaction sequence 5
1. UDP-N-acetyl-alpha-D-glucosamine <=> UDP-N-acetyl-D-mannosamine (R00420, EC 5.1.3.14). Catalysed by UDP-N-acetylglucosamine 2-epimerase (non-hydrolysing): wecB (QNH39_23375).
2. UDP-N-acetyl-D-mannosamine => UDP-N-acetyl-D-mannosaminouronate. UDP-N-acetyl-D-mannosamine + 2 NAD+ + H2O <=> UDP-N-acetyl-D-mannosaminouronate + 2 NADH + 2 H+ (R03317, EC 1.1.1.336). Catalysed by UDP-N-acetyl-D-mannosaminuronic acid dehydrogenase: QNH39_23000.

Reaction sequence 6 (genes listed for only part of it)
1. UDP-N-acetyl-alpha-D-glucosamine => UDP-N-acetyl-2-amino-2-deoxy-D-glucuronate. UDP-N-acetyl-alpha-D-glucosamine + 2 NAD+ + H2O <=> UDP-N-acetyl-2-amino-2-deoxy-D-glucuronate + 2 NADH + 2 H+ (R00421, EC 1.1.1.136). Catalysed by UDP-N-acetyl-D-glucosamine/UDP-N-acetyl-D-galactosamine dehydrogenase: QNH39_26465.
2. UDP-N-acetyl-2-amino-2-deoxy-D-glucuronate <=> UDP-N-acetyl-D-galactosaminuronic acid. Reaction R08706. No gene is listed for this step.
3. From the substrate of step 1: UDP-N-acetyl-alpha-D-glucosamine <=> UDP-N-acetyl-D-galactosamine. Reaction R00418. No gene is listed for this step.
4. UDP-N-acetyl-D-galactosamine => UDP-N-acetyl-D-galactosaminuronic acid. UDP-N-acetyl-D-galactosamine + 2 NAD+ + H2O <=> UDP-N-acetyl-D-galactosaminuronic acid + 2 NADH + 2 H+ (R06894, EC 1.1.1.-). Catalysed by UDP-N-acetyl-D-glucosamine/UDP-N-acetyl-D-galactosamine dehydrogenase: QNH39_26465.

Further reactions
UDP-N-acetyl-alpha-D-glucosamine => UDP-2-acetamido-4-dehydro-2,6-dideoxyglucose. UDP-N-acetyl-alpha-D-glucosamine <=> UDP-2-acetamido-4-dehydro-2,6-dideoxyglucose + H2O (R10266, EC 4.2.1.135). Catalysed by UDP-N-acetylglucosamine 4,6-dehydratase: QNH39_21705, QNH39_26500.
D-Fructose 6-phosphate <=> D-Mannose 6-phosphate. D-Mannose 6-phosphate <=> D-Fructose 6-phosphate (R00772, EC 5.3.1.8). Catalysed by mannose-6-phosphate isomerase: manA (QNH39_24380).
UDP-glucose <=> UDP-alpha-D-galactose (R00291, EC 5.1.3.2). Catalysed by UDP-glucose 4-epimerase: galE (QNH39_22950), galE (QNH39_23490).
D-Glucose 1-phosphate => ADP-glucose. ATP + D-Glucose 1-phosphate <=> Diphosphate + ADP-glucose (R00948, EC 2.7.7.27). Catalysed by glucose-1-phosphate adenylyltransferase: QNH39_15670, QNH39_21000, QNH39_21005.
alpha-D-Glucose 6-phosphate <=> D-Fructose 6-phosphate (R13199, EC 5.3.1.9). Catalysed by glucose-6-phosphate isomerase: QNH39_01325, QNH39_21885.
D-Fructose => D-Fructose 6-phosphate. ATP + D-Fructose <=> ADP + D-Fructose 6-phosphate (R00760, EC 2.7.1.4). Catalysed by fructokinase: QNH39_24385.

This pathway is Biosynthesis of nucleotide sugars - Neobacillus novalis.
KEGG pathway nnv01250
Class: Pathway map

Modules complete in this genome
UDP-Glc biosynthesis, Glc => UDP-Glc (M00549)
UDP-Gal biosynthesis, Gal => UDP-Gal (M00554)
UDP-GlcNAc biosynthesis, prokaryotes, Fru-6P => UDP-GlcNAc (M00909)
UDP-MurNAc biosynthesis, Fru-6P => UDP-MurNAc (M00995)
UDP-D-FucNAc4N biosynthesis, UDP-GlcNAc => UDP-D-FucNAc4N (M01037)
UDP-GlcA/GalA biosynthesis, UDP-Glc => UDP-GlcA => UDP-GalA (M00999)
UDP-ManNAcA biosynthesis, UDP-GlcNAc => UDP-ManNAcA (M01014)
